Path2Models BMID000000140372: Cysteine and methionine metabolism
Organism: Cryptococcus neoformans var. neoformans serotype D (strain JEC21 / ATCC MYA-565)
37 reactions and 24 genes.
The model assigns no subsystems; reactions are grouped by the KEGG pathway of their KEGG reaction, so a group may be only a fragment of its pathway. Arrows are two-way because the pipeline did not curate directions.

1. L-serine hydro-lyase (adding homocysteine; L-cystathionine-forming), EC 4.2.1.22
   H2O + L-cystathionine dizwitterion <=> homocysteine zwitterion + L-serine  (intracellular)
   Genes: CNA06170
   KEGG R01290

2. 5-Methyltetrahydropteroyltri-L-glutamate:L-homocysteine S-methyltransferase, EC 2.1.1.14
   homocysteine zwitterion + 5-methyltetrahydropteroyltri-L-glutamate(4-) <=> tetrahydropteroyltri-L-glutamate(4-) + L-methionine zwitterion  (intracellular)
   Genes: CNK02310 or CNJ02520
   KEGG R04405

3. R07396, EC 2.6.1.2, 2.6.1.42, 2.6.1.5, 2.6.1.57, 2.6.1.6, 2.6.1.73
   4-methylthio-2-oxobutanoate + L-glutamate <=> 2-oxoglutarate + L-methionine zwitterion  (intracellular)
   Genes: CNF04620
   KEGG R07396

4. L-cysteate:2-oxoglutarate aminotransferase, EC 2.6.1.1
   2-oxoglutarate + L-cysteate(1-) <=> 3-sulfonatopyruvate(2-) + L-glutamate  (intracellular)
   Genes: CNM00360 or CNM00950
   KEGG R02433

5. 3-sulfino-L-alanine:2-oxoglutarate aminotransferase, EC 2.6.1.-, 2.6.1.1
   2-oxoglutarate + 3-sulfino-L-alanine <=> 3-sulfinyl-pyruvate + L-glutamate  (intracellular)
   Genes: CNM00360 or CNM00950
   KEGG R02619

6. L-Cysteine:2-oxoglutarate aminotransferase, EC 2.6.1.1, 2.6.1.3
   2-oxoglutarate + L-cysteine zwitterion <=> 3-mercaptopyruvate + L-glutamate  (intracellular)
   Genes: CNM00360 or CNM00950
   KEGG R00895

7. 3-Mercaptopyruvate:cyanide sulfurtransferase, EC 2.8.1.2
   pyruvate + trioxidosulfanidosulfate(1-) <=> 3-mercaptopyruvate + HSO(3)(-)  (intracellular)
   Genes: CND03690
   KEGG R03105

8. L-cysteine:2-oxoglutarate aminotransferase, EC 2.6.1.1
   2-oxoglutarate + L-cysteine zwitterion <=> 3-mercaptopyruvate + glutamate(1-)  (intracellular)
   Genes: CNM00360 or CNM00950
   KEGG R00896

9. O-acetyl-L-homoserine acetate-lyase (L-homocysteine forming), EC 2.5.1.49
   H(+) + thioredoxin + trioxidosulfanidosulfate(1-) + O-acetyl-L-homoserine zwitterion <=> homocysteine zwitterion + thioredoxin disulfide + acetate + HSO(3)(-)  (intracellular)
   Genes: CNC01220
   KEGG R02026

10. O3-acetyl-L-serine:hydrogen-sulfide 2-amino-2-carboxyethyltransferase, EC 2.5.1.47, 2.5.1.49, 2.5.1.65, 4.2.99.8
   acetate + L-cysteine zwitterion <=> O-acetyl-L-serine zwitterion + hydrogen sulfide  (intracellular)
   Genes: CNH02520 or CNL05880
   KEGG R00897

11. O4-succinyl-L-homoserine:hydrogen sulfide S-(3-amino-3-carboxypropyl)transferase, EC 2.5.1.-, 2.5.1.48, 4.2.99.9
   O-succinyl-L-homoserinate(1-) + hydrogen sulfide <=> homocysteine zwitterion + succinate(2-)  (intracellular)
   Genes: CNC01220
   KEGG R01288

12. S-Adenosyl-L-homocysteine hydrolase, EC 3.3.1.1
   S-adenosyl-L-homocysteine + H2O <=> homocysteine zwitterion + adenosine  (intracellular)
   Genes: CND00240
   KEGG R00192

13. S-Adenosyl-L-methionine:L-homocysteine S-methyltransferase, EC 2.1.1.-, 2.1.1.10
   H(+) + S-adenosyl-L-homocysteine + L-methionine zwitterion <=> homocysteine zwitterion + S-adenosyl-L-methionine  (intracellular)
   Genes: CNJ02520 or CNK02310
   KEGG R00650

14. S-adenosyl-L-methionine carboxy-lyase [(5-deoxy-5-adenosyl)(3-aminopropyl)methylsulfonium-forming], EC 4.1.1.50
   H(+) + S-adenosyl-L-methionine <=> CO(2) + S-adenosylmethioninaminium  (intracellular)
   Genes: CNA00140
   KEGG R00178

15. S-adenosylmethioninamine:putrescine 3-aminopropyltransferase, EC 2.5.1.16
   H(+) + spermidine(3+) + 5'-S-methyl-5'-thioadenosine <=> putrescine + S-adenosylmethioninaminium  (intracellular)
   Genes: CNG01150
   KEGG R01920

16. S-adenosylmethioninamine:spermidine 3-aminopropyltransferase, EC 2.5.1.16, 2.5.1.22
   H(+) + 5'-S-methyl-5'-thioadenosine + spermine(4+) <=> spermidine(3+) + S-adenosylmethioninaminium  (intracellular)
   Genes: CNG01150
   KEGG R02869

17. ATP:L-methionine S-adenosyltransferase, EC 2.5.1.6
   H2O + ATP + L-methionine zwitterion <=> diphosphate(3-) + S-adenosyl-L-methionine + phosphate  (intracellular)
   Genes: CNA04060
   KEGG R00177

18. 5-Methyltetrahydrofolate:L-homocysteine S-methyltransferase, EC 2.1.1.13, 2.1.1.14
   L-methionine zwitterion + (6S)-5,6,7,8-tetrahydrofolate <=> homocysteine zwitterion + 5-methyltetrahydrofolate(2-)  (intracellular)
   Genes: CNJ02520 or CNK02310
   KEGG R00946

19. Trimethylaminoacetate:L-homosysteine S-methyltransferase, EC 2.1.1.5
   homocysteine zwitterion + betaine <=> N,N-dimethylglycine zwitterion + L-methionine zwitterion  (intracellular)
   Genes: CNJ02520 or CNK02310
   KEGG R02821

20. L-Methionine:oxygen oxidoreductase (deaminating), EC 1.4.3.2
   H2O + dioxygen + L-methionine zwitterion <=> NH4(+) + hydrogen peroxide + 4-methylthio-2-oxobutanoate  (intracellular)
   Genes: CNF04620
   KEGG R00648

21. 1,2-dihydroxy-5-(methylthio)pent-1-en-3-one:oxygen oxidoreductase (formate-forming), EC 1.13.11.54
   H(+) + 4-methylthio-2-oxobutanoate + formate <=> dioxygen + 1,2-dihydroxy-3-keto-5-methylthiopentene  (intracellular)
   Genes: CNH03570
   KEGG R07364

22. 1,2-dihydroxy-5-(methylthio)pent-1-en-3-one:oxygen oxidoreductase (formate- and CO-forming), EC 1.13.11.53
   H(+) + dioxygen + 1,2-dihydroxy-3-keto-5-methylthiopentene <=> H(+) + 3-(methylthio)propionate + carbon monoxide(1+) + formate  (intracellular)
   Genes: CNH03570
   KEGG R07363

23. L-cystathionine cysteine-lyase (deaminating; 2-oxobutanoate-forming), EC 4.4.1.1
   H2O + L-cystathionine dizwitterion <=> NH4(+) + 2-oxobutanoate + L-cysteine zwitterion  (intracellular)
   Genes: CNN01730
   KEGG R01001

24. O-Succinyl-L-homoserine succinate-lyase (deaminating; 2-oxobutanoate-forming), EC 2.5.1.48, 4.2.99.9
   H(+) + H2O + O-succinyl-L-homoserinate(1-) <=> 2 H(+) + NH4(+) + 2-oxobutanoate + succinate(2-)  (intracellular)
   Genes: CNC01220
   KEGG R00999

25. L-Cystine L-Cysteine-lyase (deaminating), EC 4.4.1.1, 4.4.1.8
   H2O + L-cystine zwitterion <=> NH4(+) + pyruvate + 3-disulfanyl-L-alanine zwitterion  (intracellular)
   Genes: CNN01730
   KEGG R02408

26. L-Cysteine hydrogen-sulfide-lyase (deaminating; pyruvate-forming), EC 4.1.99.1, 4.4.1.1, 4.4.1.8
   H2O + L-cysteine zwitterion <=> H(+) + NH4(+) + pyruvate + hydrogen sulfide  (intracellular)
   Genes: CNN01730
   KEGG R00782

27. O-acetyl-L-homoserine:hydrogen sulfide S-(3-amino-3-carboxypropyl)transferase, EC 2.5.1.49, 4.2.99.10, 4.2.99.8
   O-acetyl-L-homoserine zwitterion + hydrogen sulfide <=> homocysteine zwitterion + acetate  (intracellular)
   Genes: CNC01220
   KEGG R01287

28. O-Acetyl-L-homoserine succinate-lyase (adding cysteine), EC 2.5.1.48, 2.5.1.49, 4.2.99.9
   H(+) + acetate + L-cystathionine dizwitterion <=> L-cysteine zwitterion + O-acetyl-L-homoserine zwitterion  (intracellular)
   Genes: CNC01220
   KEGG R03217

29. Acetyl-CoA:L-homoserine O-acetyltransferase, EC 2.3.1.31
   CoA + O-acetyl-L-homoserine zwitterion <=> acetyl-CoA(4-) + L-homoserine zwitterion  (intracellular)
   Genes: CNE02740 or CNL04980
   KEGG R01776

30. L-Homoserine:NAD+ oxidoreductase, EC 1.1.1.3
   H(+) + NADH(2-) + L-aspartate 4-semialdehyde <=> L-homoserine zwitterion + NAD(+)  (intracellular)
   Genes: CNJ02040
   KEGG R01773

31. L-homoserine:NADP+ oxidoreductase, EC 1.1.1.3
   H(+) + L-aspartate 4-semialdehyde + NADPH <=> L-homoserine zwitterion + NADP(+)  (intracellular)
   Genes: CNJ02040
   KEGG R01775

32. L-Aspartate-4-semialdehyde:NADP+ oxidoreductase (phosphorylating), EC 1.2.1.11
   H(+) + 4-phosphonato-L-aspartic acid(2-) + NADPH <=> L-aspartate 4-semialdehyde + NADP(+) + phosphate  (intracellular)
   Genes: CNA02450
   KEGG R02291

33. O-Succinyl-L-homoserine succinate-lyase (adding cysteine), EC 2.5.1.48, 4.2.99.9
   H(+) + succinate(2-) + L-cystathionine dizwitterion <=> L-cysteine zwitterion + O-succinyl-L-homoserinate(1-)  (intracellular)
   Genes: CNC01220
   KEGG R03260

34. ATP:L-aspartate 4-phosphotransferase, EC 2.7.2.4
   ATP + L-aspartate(1-) <=> 4-phosphonato-L-aspartic acid(2-) + ADP  (intracellular)
   Genes: CNI02030
   KEGG R00480

35. S-methyl-5-thio-D-ribulose-1-phosphate hydro-lyase, EC 4.2.1.109
   H2O + 5-(methylsulfanyl)-2,3-dioxopentyl phosphate(2-) <=> S-methyl-5-thio-D-ribulose 1-phosphate(2-)  (intracellular)
   Genes: CNH02290
   KEGG R07392

36. 5-Methylthio-5-deoxy-D-ribose-1-phosphate ketol-isomerase, EC 5.3.1.23
   S-methyl-5-thio-alpha-D-ribose 1-phosphate(2-) <=> S-methyl-5-thio-D-ribulose 1-phosphate(2-)  (intracellular)
   Genes: CNI02750
   KEGG R04420

37. S-methyl-5'-thioadenosine:phosphate S-methyl-5-thio-alpha-D-ribosyl-transferase, EC 2.4.2.28
   adenine + S-methyl-5-thio-alpha-D-ribose 1-phosphate(2-) <=> 5'-S-methyl-5'-thioadenosine + phosphate  (intracellular)
   Genes: CNA01530
   KEGG R01402

Genes: CNA06170, CNN01730, CNI02030, CNA02450, CNJ02040, CNF04620, CNH03570, CNH02290, CNI02750, CNA01530, CNG01150, CNA00140, CNK02310, CNJ02520, CNA04060, CND00240, CNC01220, CNH02520, CNL05880, CNM00360, CNM00950, CND03690, CNE02740, CNL04980